Path2Models BMID000000140292: Steroid biosynthesis
Organism: Monodelphis domestica
25 reactions and 18 genes.
The model assigns no subsystems; reactions are grouped by the KEGG pathway of their KEGG reaction, so a group may be only a fragment of its pathway. Arrows are two-way because the pipeline did not curate directions.

reaction | equation | compartment | EC | gene rule | PMID
MNXR17337_i: R07486 | 2 H(+) + 5-dehydroavenasterol <=> avenasterol | intracellular | 1.14.21.6, 1.3.3.- | SC5D | -
MNXR1851_i: delta8,24-Cholestadien-3beta-ol delta7-delta8-isomerase | 5alpha-cholesta-7,24-dien-3beta-ol <=> zymosterol | intracellular | 1.1.1.53, 5.3.3.1, 5.3.3.5 | EBP | -
MNXR15305_i: 5alpha-cholest-7-en-3beta-ol, NADH:oxygen 5-oxidoreductase | 2 H2O + cholesta-5,7-dien-3beta-ol + NAD(+) <=> H(+) + NADH(2-) + dioxygen + 5alpha-cholest-7-en-3beta-ol | intracellular | 1.14.21.6 | SC5D | -
MNXR3339_i: 5alpha-cholest-7-en-3beta-ol, NADPH:oxygen 5-oxidoreductase | 2 H2O + NADP(+) + cholesta-5,7-dien-3beta-ol <=> H(+) + dioxygen + NADPH + 5alpha-cholest-7-en-3beta-ol | intracellular | 1.14.21.6, 1.3.3.2 | SC5D | -
MNXR1852_i: 5alpha-Cholest-7-en-3beta-ol delta7-delta8-isomerase | 5alpha-cholest-8-en-3beta-ol <=> 5alpha-cholest-7-en-3beta-ol | intracellular | 5.3.3.5 | EBP | -
MNXR33163_i: sterol,NADPH:oxygen oxidoreductase (14-methyl cleaving) | 4 H2O + formate + 3 NADP(+) + 4α-methyl-5α-ergosta-8,14,24(28)-trien-3β-ol <=> 2 H(+) + obtusifoliol + 3 dioxygen + 3 NADPH | intracellular | 1.14.13.70 | CYP51A1 | -
MNXR60427_i: R07509 | 4 H2O + 4α-carboxy-4β-methyl-5α-cholesta-8,24-dien-3β-ol + 3 NADP(+) <=> 2 H(+) + 3 dioxygen + 3 NADPH + 14-demethyllanosterol | intracellular | 1.14.13.72 | MSMO1 or FAXDC2 | -
MNXR1000_i: 4,4-dimethyl-5a-cholesta-8,24-dien-3b-ol:NADP+ D14-oxidoreductase | H(+) + 4,4-dimethyl-5alpha-cholesta-8,14,24-trien-3beta-ol + NADPH <=> NADP(+) + 14-demethyllanosterol | intracellular | 1.3.1.70 | TM7SF2 | -
MNXR60425_i: 5alpha-cholest-7-en-3beta-ol, NAD(P)H:oxygen 5-oxidoreductase | H(+) + ergosta-5,7,24(28)-trien-3beta-ol + NADPH <=> NADP(+) + episterol | intracellular | 1.14.21.6 | SC5D | -
MNXR60422_i: R07491 | episterol <=> ergosta-5,7,24(28)-trien-3beta-ol | intracellular | 1.14.21.6 | SC5D | -
MNXR34688_i: R07483 | H(+) + NADPH + 4α-methyl-5α-ergosta-8,14,24(28)-trien-3β-ol <=> NADP(+) + 4α-methyl-5α-ergosta-8,24-dien-3β-ol | intracellular | 1.3.1.70 | TM7SF2 | -
MNXR17335_i: R07484 | 24-methylidenelophenol <=> 4α-methyl-5α-ergosta-8,24-dien-3β-ol | intracellular | 5.3.3.5 | EBP | -
MNXR60423_i: R07494 | CO(2) + 3-dehydro-4-methylzymosterol + NADPH <=> 4α-carboxy-4β-methyl-5α-cholesta-8,24-dien-3β-ol + NADP(+) | intracellular | 1.1.1.170 | NSDHL | -
MNXR3255_i: Lanosterol,NADPH:oxygen oxidoreductase (14-methyl cleaving) | 2 H(+) + 3 dioxygen + lanosterol + 3 NADPH <=> 4,4-dimethyl-5alpha-cholesta-8,14,24-trien-3beta-ol + 4 H2O + formate + 3 NADP(+) | intracellular | 1.14.13.70 | CYP51A1 | -
MNXR56252_i: 4alpha-methylzymosterol:NADP+ 3-oxidoreductase | H(+) + 3-dehydro-4-methylzymosterol + NADPH <=> 4alpha-methylzymosterol + NADP(+) | intracellular | 1.1.1.270 | HSD17B7 | -
MNXR5332_i: R03611 | H2O + NADP(+) + calcidiol <=> H(+) + calciol + dioxygen + NADPH | intracellular | 1.14.13.13, 1.14.13.159 | CYP2R1 | -
MNXR7574_i: calcidiol,NADPH:oxygen oxidoreductase (1-hydroxylating) | H(+) + dioxygen + NADPH + calcidiol <=> calcitriol + H2O + NADP(+) | intracellular | 1.14.13.13 | CYP27B1 | -
MNXR26538_i: calcitriol,NADPH:oxygen oxidoreductase (24-hydroxylating) | H2O + calcitetrol + NADP(+) <=> H(+) + calcitriol + dioxygen + NADPH | intracellular | 1.14.13.126 | CYP24A1 | -
MNXR21899_i: calcidiol,NADPH:oxygen oxidoreductase (24-hydroxylating) | H2O + NADP(+) + (24R)-24,25-dihydroxycalciol <=> H(+) + dioxygen + NADPH + calcidiol | intracellular | 1.14.13.126 | CYP24A1 | -
MNXR4898_i: squalene,NADPH:oxygen oxidoreductase (2,3-epoxidizing) | H(+) + squalene + dioxygen + NADPH <=> (S)-2,3-epoxysqualene + H2O + NADP(+) | intracellular | 1.14.13.132, 1.14.99.7 | SQLE | -
MNXR3256_i: (S)-2,3-Epoxysqualene mutase (cyclizing, lanosterol-forming) | (S)-2,3-epoxysqualene <=> lanosterol | intracellular | 5.4.99.7 | LSS | -
MNXR8602_i: presqualene-diphosphate diphosphate-lyase (reducing, squalene-forming) | H(+) + presqualene diphosphate + NADPH <=> diphosphate(3-) + squalene + NADP(+) | intracellular | 1.3.1.-, 1.3.1.96, 2.5.1.21 | FDFT1 | -
MNXR59177_i: farnesyl-diphosphate:farnesyl-diphosphate farnesyltransferase | 2 Farnesyl diphosphate <=> diphosphate(3-) + presqualene diphosphate | intracellular | 2.5.1.-, 2.5.1.103, 2.5.1.21, 2.5.1.96 | FDFT1 | -
MNXR5711_i: cholesterol ester acylhydrolase | H2O + cholesterol ester <=> cholesterol + fatty acid anion | intracellular | 3.1.1.13 | CEL or LOC100026924 | -
MNXR5661_i: Acyl-CoA:cholesterol O-acyltransferase | cholesterol + acyl-CoA <=> CoA + cholesterol ester | intracellular | 2.3.1.26 | LOC100012230 or SOAT1 | -

Genes: SC5D, EBP, CYP51A1, TM7SF2, LSS, NSDHL, MSMO1, FAXDC2, HSD17B7, CEL, LOC100026924, LOC100012230, SOAT1, CYP2R1, CYP27B1, CYP24A1, FDFT1, SQLE